Murein Biosynthesis in an organism or community that the file does not name
Subsystem of iNRG857_1313 (pascalaldo/bigg_models_data), a genome-scale metabolic model of an organism or community that the file does not name. It holds 15 reactions and 10 genes.
The model file names no subsystems; reactions are grouped by the subsystem or pathway that their identifiers have in BiGG, VMH, KEGG or MetaCyc, so a group may be only a fragment of its pathway.

1. murein polymerizing transglycosylase (MPTG)
   2 Undecaprenyl-diphospho-N-acetylmuramoyl-(N-acetylglucosamine)-L-ala-D-glu-meso-2,6-diaminopimeloyl-D-ala-D-ala [cytosol] -> 2 H+ [cytosol] + two linked disacharide pentapeptide murein units (uncrosslinked, middle of chain) [periplasm] + 2 Undecaprenyl diphosphate [cytosol]
   Genes: (NRG857_16810 and NRG857_05155) or (NRG857_00770 and NRG857_05155) or (NRG857_05155 and NRG857_12535)

2. murein crosslinking transpeptidase 1A:(A2pm->D-ala) (periplasm) (MCTP1App)
   two linked disacharide pentapeptide murein units (uncrosslinked, middle of chain) -> D-Alanine + two disacharide linked murein units, pentapeptide crosslinked tetrapeptide (A2pm->D-ala) (middle of chain)  (periplasm)
   Genes: NRG857_00430 or NRG857_02890 or NRG857_00770 or NRG857_16810

3. murein D,D-carboxypeptidase (murein5px4p) (periplasm) (MDDCP1pp), EC 3.4.16.4
   H2O + two disacharide linked murein units, pentapeptide crosslinked tetrapeptide (A2pm->D-ala) (middle of chain) -> D-Alanine + two disacharide linked murein units, tetrapeptide corsslinked tetrapeptide (A2pm->D-ala) (middle of chain)  (periplasm)
   Genes: NRG857_02875 or NRG857_15780 or NRG857_03775 or NRG857_10260

4. murein L,D-carboxypeptidase (murein5px4p) (periplasm) (MLDCP1App), EC 3.4.17.13
   H2O + two disacharide linked murein units, pentapeptide crosslinked tetrapeptide (A2pm->D-ala) (middle of chain) -> D-Alanyl-D-alanine + two disacharide linked murein units, tripeptide crosslinked tetrapeptide (A2pm->D-ala) (middle of chain)  (periplasm)

5. murein crosslinking transpeptidase 1B:(A2pm->A2pm) (periplasm) (MCTP1Bpp)
   two linked disacharide pentapeptide murein units (uncrosslinked, middle of chain) -> D-Alanyl-D-alanine + two disacharide linked murein units, pentapeptide corsslinked tripeptide (A2pm->A2pm) (middle of chain)  (periplasm)
   Genes: NRG857_00770 or NRG857_16810

6. murein L,D-carboxypeptidase (murein5px3p) (periplasm) (MLDCP3App), EC 3.4.17.13
   H2O + two disacharide linked murein units, pentapeptide corsslinked tripeptide (A2pm->A2pm) (middle of chain) -> D-Alanyl-D-alanine + two disacharide linked murein units, tripeptide crosslinked tripeptide (A2pm->A2pm) (middle of chain)  (periplasm)

7. murein D,D-carboxypeptidase (murein5p5p) (periplasm) (MDDCP3pp), EC 3.4.16.4
   H2O + two linked disacharide pentapeptide murein units (uncrosslinked, middle of chain) -> D-Alanine + two linked disacharide pentapeptide and tetrapeptide murein units (uncrosslinked, middle of chain)  (periplasm)
   Genes: NRG857_02875 or NRG857_15780 or NRG857_03775 or NRG857_10260

8. murein D,D-carboxypeptidase (murein5p4p) (periplasm) (MDDCP4pp), EC 3.4.16.4
   H2O + two linked disacharide pentapeptide and tetrapeptide murein units (uncrosslinked, middle of chain) -> D-Alanine + two linked disacharide tetrapeptide murein units (uncrosslinked, middle of chain)  (periplasm)
   Genes: NRG857_02875 or NRG857_15780 or NRG857_03775 or NRG857_10260

9. murein L,D-carboxypeptidase (murein4p4p) (periplasm) (MLDCP1Bpp), EC 3.4.17.13
   H2O + two linked disacharide tetrapeptide murein units (uncrosslinked, middle of chain) -> D-Alanine + two linked disacharide tetrapeptide and tripeptide murein units (uncrosslinked, middle of chain)  (periplasm)

10. murein L,D-carboxypeptidase (murein4p3p) (periplasm) (MLDCP2Bpp), EC 3.4.17.13
   H2O + two linked disacharide tetrapeptide and tripeptide murein units (uncrosslinked, middle of chain) -> D-Alanine + two linked disacharide tripeptide murein units (uncrosslinked, middle of chain)  (periplasm)

11. murein L,D-carboxypeptidase (murein5p5p) (periplasm) (MLDCP2App), EC 3.4.17.13
   H2O + two linked disacharide pentapeptide murein units (uncrosslinked, middle of chain) -> D-Alanyl-D-alanine + two linked disacharide pentapeptide and tripeptide murein units (uncrosslinked, middle of chain)  (periplasm)

12. murein D,D-carboxypeptidase (murein5p3p) (periplasm) (MDDCP5pp), EC 3.4.16.4
   H2O + two linked disacharide pentapeptide and tripeptide murein units (uncrosslinked, middle of chain) -> D-Alanine + two linked disacharide tetrapeptide and tripeptide murein units (uncrosslinked, middle of chain)  (periplasm)
   Genes: NRG857_02875 or NRG857_15780 or NRG857_03775 or NRG857_10260

13. murein polymerizing transglycosylase 2 (three linked units) (MPTG2)
   two linked disacharide pentapeptide murein units (uncrosslinked, middle of chain) [periplasm] + Undecaprenyl-diphospho-N-acetylmuramoyl-(N-acetylglucosamine)-L-ala-D-glu-meso-2,6-diaminopimeloyl-D-ala-D-ala [cytosol] -> H+ [cytosol] + three linked disacharide pentapeptide murein units (uncrosslinked, middle of chain) [periplasm] + Undecaprenyl diphosphate [cytosol]
   Genes: (NRG857_16810 and NRG857_05155) or (NRG857_00770 and NRG857_05155) or (NRG857_05155 and NRG857_12535)

14. murein crosslinking transpeptidase 1A:(A2pm->D-ala) (periplasm) (MCTP2App)
   three linked disacharide pentapeptide murein units (uncrosslinked, middle of chain) -> 2 D-Alanine + three disacharide linked murein units (pentapeptide crosslinked tetrapeptide (A2pm->D-ala) tetrapeptide corsslinked tetrapeptide (A2pm->D-ala)) (middle of chain)  (periplasm)
   Genes: NRG857_00430 or NRG857_02890 or NRG857_16810 or NRG857_00770

15. murein D,D-carboxypeptidase (murein5px4px4p) (periplasm) (MDDCP2pp), EC 3.4.16.4
   H2O + three disacharide linked murein units (pentapeptide crosslinked tetrapeptide (A2pm->D-ala) tetrapeptide corsslinked tetrapeptide (A2pm->D-ala)) (middle of chain) -> D-Alanine + three disacharide linked murein units (tetrapeptide crosslinked tetrapeptide (A2pm->D-ala) & tetrapeptide corsslinked tetrapeptide (A2pm->D-ala)) (middle of chain)  (periplasm)
   Genes: NRG857_02875 or NRG857_15780 or NRG857_03775 or NRG857_10260